1496.5450.PATRIC.KEGGprot.bhi (csbl/cdifficile_diet_interactions): Chlorocyclohexane and chlorobenzene degradation
Organism: an organism or community that the file does not name
7 reactions and 4 genes.
The model file names no subsystems; reactions are grouped by the subsystem or pathway that their identifiers have in BiGG, VMH, KEGG or MetaCyc, so a group may be only a fragment of its pathway.
The model names genes by KEGG entries, such as pla:Plav_2252. These are probably homologs, not this organism's own genes.

- trans-4-Carboxymethylenebut-2-en-4-olide + H2O ⇌ Maleylacetate + H+ in the cytosol. 4-carboxymethylenebut-2-en-4-olide lactonohydrolase (EC 3.1.1.45), encoded by pla:Plav_2252 or mgy:MGMSRv2__3679.
- 4-Carboxymethylenebut-2-en-4-olide + H2O ⇌ H+ + Maleylacetate in the cytosol. 4-Carboxymethylenebut-2-en-4-olide lactonohydrolase (EC 3.1.1.45), encoded by pla:Plav_2252 or mgy:MGMSRv2__3679.
- 2,5-Dichloro-carboxymethylenebut-2-en-4-olide + H2O → 2,5-Dichloro-4-oxohex-2-enedioate + H+ in the cytosol. 4-carboxymethylenebut-2-en-4-olide lactonohydrolase (EC 3.1.1.45), encoded by pla:Plav_2252 or mgy:MGMSRv2__3679.
- 2,3,5-Trichlorodienelactone + H2O → 2,3,5-Trichloromaleylacetate + H+ in the cytosol. 2,3,5-trichlorodienelactone lactonohydrolase (EC 3.1.1.45), encoded by pla:Plav_2252 or mgy:MGMSRv2__3679.
- 3-Chloro-cis,cis-muconate + H+ ⇌ Cl- + Protoanemonin + CO2 in the cytosol. rxn03691 (EC 5.5.1.1), encoded by bkw:BkAM31D_16425.
- H2O + Chloroacetic acid ⇌ H+ + Cl- + Glycolate in the cytosol. Chloroacetic acid halidohydrolase (EC 3.8.1.2, 3.8.1.3), encoded by cdf:CD630_17350.
- Protoanemonin + H2O ⇌ cis-Acetylacrylate + H+ in the cytosol. Protoanemonin lactonohydrolase (EC 3.1.1.45), encoded by pla:Plav_2252 or mgy:MGMSRv2__3679.